Flavonoid biosynthesis in an organism or community that the file does not name
Subsystem of S68_minglc_871_04-11-2021 (andreas-wagner-uzh/community-assembly-2022), a genome-scale metabolic model of an organism or community that the file does not name. It holds 3 reactions.
The model file names no subsystems; reactions are grouped by the subsystem or pathway that their identifiers have in BiGG, VMH, KEGG or MetaCyc, so a group may be only a fragment of its pathway.

- NADPH + H+ + Garbanzol -> NADP + 5-Deoxyleucopelargonidin in the cytosol. 5-deoxyleucopelargonidin:NADP+ 4-oxidoreductase, no gene assigned.
- 3 Malonyl-CoA + Caffeoyl-CoA -> 4 CoA + 3 CO2 + Eriodictyol chalcone in the cytosol. malonyl-CoA:caffeoyl-CoA malonyltransferase (cyclizing), no gene assigned.
- NADPH + O2 + H+ + Naringenin -> H2O + NADP + Eriodictyol in the cytosol. flavonoid,NADPH:oxygen oxidoreductase (3'-hydroxylating), no gene assigned.